Lactobacillus plantarum strain Nizo1839 (Tjmoutinho/Lactobacillus): Naphthalene degradation
Organism: Lactiplantibacillus plantarum
7 reactions and 6 genes.
The model file names no subsystems; reactions are grouped by the subsystem or pathway that their identifiers have in BiGG, VMH, KEGG or MetaCyc, so a group may be only a fragment of its pathway.

1. rxn04723 (rxn04723_c), EC 1.2.1.-
   H2O + NAD + 3-Methylsalicylaldehyde <=> NADH + 2 H+ + 3-Methylsalicylate  (cytosol)
   Genes: 1590_._229_._peg_._1900

2. (2-naphthyl)methanol:NAD+ oxidoreductase (rxn04736_c), EC 1.1.1.1
   NAD + (2-Naphthyl)methanol <=> NADH + H+ + 2-Naphthaldehyde  (cytosol)
   Genes: 1590_._229_._peg_._1205 or 1590_._229_._peg_._2201 or 1590_._229_._peg_._2698 or 1590_._229_._peg_._2838 or 1590_._229_._peg_._430

3. rxn04737 (rxn04737_c), EC 1.2.1.-
   H2O + NAD + 2-Naphthaldehyde <=> NADH + 2 H+ + 2-Naphthoic acid  (cytosol)
   Genes: 1590_._229_._peg_._1900

4. salicylaldehyde:NAD+ oxidoreductase (rxn02107_c), EC 1.2.1.-, 1.2.1.65
   H2O + NAD + Salicylaldehyde <=> NADH + 2 H+ + SALC  (cytosol)
   Genes: 1590_._229_._peg_._1900

5. 1-hydroxymethylnaphthalene:NAD+ oxidoreductase (rxn04726_c), EC 1.1.1.1
   NAD + 1-Naphthalenemethanol <=> NADH + H+ + 1-Naphthaldehyde  (cytosol)
   Genes: 1590_._229_._peg_._1205 or 1590_._229_._peg_._2201 or 1590_._229_._peg_._2698 or 1590_._229_._peg_._2838 or 1590_._229_._peg_._430

6. rxn04727 (rxn04727_c), EC 1.2.1.-
   H2O + NAD + 1-Naphthaldehyde <=> NADH + 2 H+ + 1-Naphthoic acid  (cytosol)
   Genes: 1590_._229_._peg_._1900

7. rxn04744 (rxn04744_c), EC 1.2.1.-
   H2O + NAD + 4-Hydroxymethylsalicylaldehyde <=> NADH + 2 H+ + 4-Hydroxymethylsalicylate  (cytosol)
   Genes: 1590_._229_._peg_._1900